Carbon fixation in photosynthetic organisms in Firmicutes bacterium CAG:129_59_24
Subsystem of 1897028.0 (lanl/friendlyNets), a genome-scale metabolic model of Firmicutes bacterium CAG:129_59_24. It holds 3 reactions and 4 genes.
The model file names no subsystems; reactions are grouped by the subsystem or pathway that their identifiers have in BiGG, VMH, KEGG or MetaCyc, so a group may be only a fragment of its pathway.

1. Sedoheptulose 1,7-bisphosphate D-glyceraldehyde-3-phosphate-lyase, EC 4.1.2.-, 4.1.2.13
   Sedoheptulose 1,7-bisphosphate ⇌ D-Erythrose4-phosphate + Glycerone-phosphate  (cytosol)
   Genes: OLA27073.1

2. D-Fructose 6-phosphate:D-glyceraldehyde-3-phosphate glycolaldehyde transferase, EC 2.2.1.1
   D-fructose-6-phosphate + Glyceraldehyde3-phosphate ⇌ D-Xylulose5-phosphate + D-Erythrose4-phosphate  (cytosol)
   Genes: OLA27072.1 or OLA27071.1

3. D-fructose-6-phosphate D-erythrose-4-phosphate-lyase (adding phosphate; acetyl-phosphate-forming), EC 4.1.2.22
   Phosphate + D-fructose-6-phosphate → H2O + Acetylphosphate + D-Erythrose4-phosphate  (cytosol)
   Genes: OLA26926.1